SRR9220358.asm1 (Gibbons-Lab/2021_microbiome_course_data): Membrane Lipid Metabolism
Organism: an organism or community that the file does not name
57 reactions and 23 genes.
The model file names no subsystems; reactions are grouped by the subsystem or pathway that their identifiers have in BiGG, VMH, KEGG or MetaCyc, so a group may be only a fragment of its pathway.

- FAD + Stearoyl-CoA (n-C18:0CoA) <-> FADH2 + Trans-Octadec-2-enoyl-CoA in the cytosol. Acyl-CoA dehydrogenase (octadecanoyl-CoA), encoded by k141_62_77 or k141_69_284. Rhea 40843, 40844; MetaNetX MNXR95317.
- Octadecenoyl-CoA (n-C18:1CoA) <-> Trans-Octadec-2-enoyl-CoA in the cytosol. 3-cis-2-trans-enoyl-CoA isomerase (EC 5.3.3.8), encoded by k141_117_45 or k141_122_95 or k141_53_31 or k141_62_80 or k141_70_98. MetaNetX MNXR96942.
- (S)-3-Hydroxyoctadecanoyl-CoA <-> H2O + Trans-Octadec-2-enoyl-CoA in the cytosol. 3-hydroxyacyl-CoA dehydratase (3-hydroxyoctadecanoyl-CoA) (EC 4.2.1.134, 4.2.1.17), encoded by k141_117_45 or k141_122_95 or k141_53_105 or k141_53_31 or k141_62_80 or k141_70_98. MetaNetX MNXR97893.
- Tetradecenoyl-CoA (n-C14:1CoA) <-> Trans-Tetradec-2-enoyl-CoA in the cytosol. 3-cis-2-trans-enoyl-CoA isomerase (EC 5.3.3.8), encoded by k141_117_45 or k141_122_95 or k141_53_31 or k141_62_80 or k141_70_98. MetaNetX MNXR96940.
- FAD + Tetradecanoyl-CoA (n-C14:0CoA) <-> FADH2 + Trans-Tetradec-2-enoyl-CoA in the cytosol. Acyl-CoA dehydrogenase (tetradecanoyl-CoA) (EC 1.3.3.6, 1.3.8.7, 1.3.8.8, 1.3.8.9, 1.3.99.-, 1.3.99.3), encoded by k141_62_77 or k141_69_284. Rhea 28358, 28359; KEGG R03990; MetaNetX MNXR95300.
- (S)-3-Hydroxytetradecanoyl-CoA <-> H2O + Trans-Tetradec-2-enoyl-CoA in the cytosol. 3-hydroxyacyl-CoA dehydratase (3-hydroxytetradecanoyl-CoA) (EC 4.2.1.17, 4.2.1.74), encoded by k141_117_45 or k141_122_95 or k141_53_105 or k141_53_31 or k141_62_80 or k141_70_98. Rhea 31171, 31172; KEGG R04740; MetaNetX MNXR97891.
- Hexadecenoyl-CoA (n-C16:1CoA) <-> Trans-Hexadec-2-enoyl-CoA in the cytosol. 3-cis-2-trans-enoyl-CoA isomerase (EC 5.3.3.8), encoded by k141_117_45 or k141_122_95 or k141_53_31 or k141_62_80 or k141_70_98. MetaNetX MNXR96941.
- FAD + Palmitoyl-CoA (n-C16:0CoA) <-> FADH2 + Trans-Hexadec-2-enoyl-CoA in the cytosol. Acyl-CoA dehydrogenase (hexadecanoyl-CoA) (EC 1.3.3.6, 1.3.8.7, 1.3.8.8, 1.3.8.9, 1.3.99.-, 1.3.99.3), encoded by k141_62_77 or k141_69_284. Rhea 30747, 30748; KEGG R01279; MetaNetX MNXR95301.
- (S)-3-Hydroxyhexadecanoyl-CoA <-> H2O + Trans-Hexadec-2-enoyl-CoA in the cytosol. 3-hydroxyacyl-CoA dehydratase (3-hydroxyhexadecanoyl-CoA) (EC 4.2.1.17, 4.2.1.74), encoded by k141_117_45 or k141_122_95 or k141_53_105 or k141_53_31 or k141_62_80 or k141_70_98. Rhea 31163, 31164; KEGG R04738; MetaNetX MNXR97892.
- 3-Oxododecanoyl-CoA + CoA -> Acetyl-CoA + Decanoyl-CoA (n-C10:0CoA) in the cytosol. 3-ketoacyl-CoA thiolase, encoded by k141_122_94 or k141_53_106 or k141_64_9.
- 2 Acetyl-CoA <-> Acetoacetyl-CoA + CoA in the cytosol. Acetyl-CoA C-acetyltransferase (EC 2.3.1.9), encoded by k141_122_94 or k141_53_106 or k141_64_9 or k141_68_105. Rhea 21036, 21037; KEGG R00238; MetaNetX MNXR95194.
- Acetoacetyl-CoA + H+ + NADH <-> (S)-3-Hydroxybutanoyl-CoA + NAD+ in the cytosol. 3-hydroxyacyl-CoA dehydrogenase (acetoacetyl-CoA) (EC 1.1.1.35), encoded by k141_122_95 or k141_36_182 or k141_53_105. Rhea 30799, 30800; KEGG R01975; MetaNetX MNXR100541.
- (S)-3-Hydroxybutanoyl-CoA <-> Crotonoyl-CoA + H2O in the cytosol. 3-hydroxyacyl-CoA dehydratase (3-hydroxybutanoyl-CoA) (EC 4.2.1.150, 4.2.1.17, 4.2.1.55), encoded by k141_117_45 or k141_122_95 or k141_53_105 or k141_53_31 or k141_62_80 or k141_70_98. Rhea 26558, 26559; KEGG R03026; MetaNetX MNXR97883.
- Crotonoyl-CoA + FADH2 -> Butanoyl-CoA + FAD in the cytosol. Acyl-CoA dehydrogenase (butanoyl-CoA), encoded by k141_79_154 or k141_79_157.
- Acetyl-CoA + Butanoyl-CoA <-> 3-Oxohexanoyl-CoA + CoA in the cytosol. Acetyl-CoA C-acyltransferase (butanoyl-CoA) (r) (EC 2.3.1.16, 2.3.1.9), encoded by k141_122_94 or k141_53_106 or k141_64_9 or k141_68_105. Rhea 31111, 31112; KEGG R01177; MetaNetX MNXR95196.
- 3-Oxohexanoyl-CoA + CoA -> Acetyl-CoA + Butanoyl-CoA in the cytosol. 3-ketoacyl-CoA thiolase, encoded by k141_122_94 or k141_53_106 or k141_64_9.
- Acetyl-CoA + Hexanoyl-CoA (n-C6:0CoA) <-> 3-Oxooctanoyl-CoA + CoA in the cytosol. Acetyl-CoA C-acyltransferase (hexanoyl-CoA) (r) (EC 2.3.1.9), encoded by k141_122_94 or k141_53_106 or k141_64_9 or k141_68_105. MetaNetX MNXR95197.
- 3-Oxooctanoyl-CoA + CoA -> Acetyl-CoA + Hexanoyl-CoA (n-C6:0CoA) in the cytosol. 3-ketoacyl-CoA thiolase, encoded by k141_122_94 or k141_53_106 or k141_64_9.
- Acetyl-CoA + Octanoyl-CoA (n-C8:0CoA) <-> 3-Oxodecanoyl-CoA + CoA in the cytosol. Acetyl-CoA C-acyltransferase (octanoyl-CoA) (r) (EC 2.3.1.16, 2.3.1.9), encoded by k141_122_94 or k141_53_106 or k141_64_9 or k141_68_105. Rhea 31087, 31088; KEGG R03778; MetaNetX MNXR95198.
- 3-Oxodecanoyl-CoA + CoA -> Acetyl-CoA + Octanoyl-CoA (n-C8:0CoA) in the cytosol. 3-ketoacyl-CoA thiolase, encoded by k141_122_94 or k141_53_106 or k141_64_9.
- Acetyl-CoA + Decanoyl-CoA (n-C10:0CoA) <-> 3-Oxododecanoyl-CoA + CoA in the cytosol. Acetyl-CoA C-acyltransferase (decanoyl-CoA) (r) (EC 2.3.1.9), encoded by k141_122_94 or k141_53_106 or k141_64_9 or k141_68_105. MetaNetX MNXR95199.
- 3-Oxododecanoyl-CoA + H+ + NADH <-> (S)-3-Hydroxydodecanoyl-CoA + NAD+ in the cytosol. 3-hydroxyacyl-CoA dehydrogenase (3-oxododecanoyl-CoA) (EC 1.1.1.211, 1.1.1.35), encoded by k141_122_95 or k141_53_105. Rhea 31179, 31180; KEGG R04741; MetaNetX MNXR100546.
- (S)-3-Hydroxydodecanoyl-CoA <-> Trans-Dodec-2-enoyl-CoA + H2O in the cytosol. 3-hydroxyacyl-CoA dehydratase (3-hydroxydodecanoyl-CoA) (EC 4.2.1.17, 4.2.1.74), encoded by k141_117_45 or k141_122_95 or k141_53_105 or k141_53_31 or k141_62_80 or k141_70_98. Rhea 31075, 31076; KEGG R04170; MetaNetX MNXR97890.
- Dodecanoyl-CoA (n-C12:0CoA) + FAD <-> Trans-Dodec-2-enoyl-CoA + FADH2 in the cytosol. Acyl-CoA dehydrogenase (dodecanoyl-CoA) (EC 1.3.3.6, 1.3.8.7, 1.3.8.8, 1.3.99.-, 1.3.99.3), encoded by k141_62_77 or k141_69_284. Rhea 31039, 31040; KEGG R03857; MetaNetX MNXR95299.
- (S)-3-Hydroxydodecanoyl-CoA + NAD+ -> 3-Oxododecanoyl-CoA + H+ + NADH in the cytosol. 3-hydroxyacyl-CoA dehydrogenase (3-oxododecanoyl-CoA) (EC 1.1.1.211, 1.1.1.35), encoded by k141_122_95 or k141_53_105. Rhea 31179, 31180; KEGG R04741; MetaNetX MNXR100546.
- Acetyl-CoA + Dodecanoyl-CoA (n-C12:0CoA) <-> 3-Oxotetradecanoyl-CoA + CoA in the cytosol. Acetyl-CoA C-acyltransferase (dodecanoyl-CoA) (r) (EC 2.3.1.16, 2.3.1.9), encoded by k141_122_94 or k141_53_106 or k141_64_9 or k141_68_105. Rhea 31091, 31092; KEGG R03858; MetaNetX MNXR95201.
- 3-Oxotetradecanoyl-CoA + CoA -> Acetyl-CoA + Dodecanoyl-CoA (n-C12:0CoA) in the cytosol. 3-ketoacyl-CoA thiolase, encoded by k141_122_94 or k141_53_106 or k141_64_9.
- Acetyl-CoA + Tetradecanoyl-CoA (n-C14:0CoA) <-> 3-Oxohexadecanoyl-CoA + CoA in the cytosol. Acetyl-CoA C-acyltransferase (tetradecanoyl-CoA) (r) (EC 2.3.1.155, 2.3.1.16, 2.3.1.9), encoded by k141_122_94 or k141_53_106 or k141_64_9 or k141_68_105. Rhea 18161, 18162; KEGG R03991; MetaNetX MNXR95203.
- 3-Oxohexadecanoyl-CoA + CoA -> Acetyl-CoA + Tetradecanoyl-CoA (n-C14:0CoA) in the cytosol. 3-ketoacyl-CoA thiolase, encoded by k141_122_94 or k141_53_106 or k141_64_9.
- 3-Oxooctadecanoyl-CoA + CoA <-> Acetyl-CoA + Palmitoyl-CoA (n-C16:0CoA) in the cytosol. Acetyl-CoA acyltransferase (hexadecanoyl-CoA), (r), encoded by k141_122_94 or k141_53_106 or k141_64_9 or k141_68_105. Rhea 35279, 35280; MetaNetX MNXR95204.
- Acetyl-CoA + ATP + Bicarbonate -> ADP + H+ + Malonyl CoA + Phosphate in the cytosol. Acetyl-CoA carboxylase (EC 6.4.1.2), encoded by k141_119_78 or k141_53_81 or k141_94_243 or k141_94_244 or (k141_119_78 and k141_94_244) or (k141_53_81 and k141_94_244) or (k141_94_243 and k141_94_244) or (k141_119_78 and k141_53_81 and k141_94_243 and k141_94_244). Rhea 11308, 11309; KEGG R00742; MetaNetX MNXR95219.
- Acyl carrier protein + Malonyl CoA <-> CoA + Malonyl-[acyl-carrier protein] in the cytosol. Malonyl-CoA-ACP transacylase (EC 2.3.1.-, 2.3.1.0, 2.3.1.39, 2.3.1.85, 2.3.1.86), encoded by k141_131_11 or k141_76_478 or (k141_76_476 and k141_76_478). KEGG R01626; MetaNetX MNXR101421.
- Acetyl-CoA + Oxalate <-> Acetate + Oxalyl-CoA in the cytosol. Acetyl-CoA:oxalate CoA-transferase, encoded by k141_53_129.
- Acetyl-CoA + Propanoyl-CoA <-> 3-Ocopentanoyl-CoA + CoA in the cytosol. Acetyl-CoA C-acyltransferase (3-oxovaleryl-CoA), encoded by k141_122_94 or k141_64_9 or k141_68_105. MetaNetX MNXR105195.
- 3-Ocopentanoyl-CoA + H+ + NADH <-> 3-Hydroxypentoyl-CoA + NAD+ in the cytosol. 3-hydroxyacyl-CoA dehydrogenase (3-hydroxyacyl-CoA dehydrogenase (3-oxovaleryl-CoA)), encoded by k141_122_95. MetaNetX MNXR100745.
- 3-Hydroxypentoyl-CoA <-> H2O + Pent-2-enoyl-CoA in the cytosol. 3-hydroxyacyl-CoA dehydratase (3-hydroxypentanoyl-CoA), encoded by k141_117_45 or k141_122_95 or k141_53_31 or k141_62_80 or k141_70_98. MetaNetX MNXR105198.
- 3-Oxohexadecanoyl-CoA + H+ + NADH <-> (S)-3-Hydroxyhexadecanoyl-CoA + NAD+ in the cytosol. 3-hydroxyacyl-CoA dehydrogenase (3-oxohexadecanoyl-CoA) (EC 1.1.1.211, 1.1.1.35), encoded by k141_122_95 or k141_53_105. Rhea 31159, 31160; KEGG R04737; MetaNetX MNXR100548.
- (S)-3-Hydroxyhexadecanoyl-CoA + NAD+ -> 3-Oxohexadecanoyl-CoA + H+ + NADH in the cytosol. 3-hydroxyacyl-CoA dehydrogenase (3-oxohexadecanoyl-CoA) (EC 1.1.1.211, 1.1.1.35), encoded by k141_122_95 or k141_53_105. Rhea 31159, 31160; KEGG R04737; MetaNetX MNXR100548.
- 3-Oxotetradecanoyl-CoA + H+ + NADH <-> (S)-3-Hydroxytetradecanoyl-CoA + NAD+ in the cytosol. 3-hydroxyacyl-CoA dehydrogenase (3-oxotetradecanoyl-CoA) (EC 1.1.1.211, 1.1.1.35), encoded by k141_122_95 or k141_53_105. Rhea 31167, 31168; KEGG R04739; MetaNetX MNXR100547.
- (S)-3-Hydroxytetradecanoyl-CoA + NAD+ -> 3-Oxotetradecanoyl-CoA + H+ + NADH in the cytosol. 3-hydroxyacyl-CoA dehydrogenase (3-oxotetradecanoyl-CoA) (EC 1.1.1.211, 1.1.1.35), encoded by k141_122_95 or k141_53_105. Rhea 31167, 31168; KEGG R04739; MetaNetX MNXR100547.
- FAD + Octanoyl-CoA (n-C8:0CoA) <-> FADH2 + Trans-Oct-2-enoyl-CoA in the cytosol. Acyl-CoA dehydrogenase (octanoyl-CoA) (EC 1.3.3.6, 1.3.8.7, 1.3.8.8, 1.3.99.-, 1.3.99.3), encoded by k141_62_77 or k141_69_284. Rhea 30943, 30944; KEGG R03777; MetaNetX MNXR95304.
- (S)-3-Hydroxyoctanoyl-CoA <-> H2O + Trans-Oct-2-enoyl-CoA in the cytosol. 3-hydroxyacyl-CoA dehydratase (3-hydroxyoctanoyl-CoA) (EC 4.2.1.17, 4.2.1.74), encoded by k141_117_45 or k141_122_95 or k141_53_105 or k141_53_31 or k141_62_80 or k141_70_98. Rhea 31199, 31200; KEGG R04746; MetaNetX MNXR97888.
- 3-Oxodecanoyl-CoA + H+ + NADH <-> (S)-3-Hydroxydecanoyl-CoA + NAD+ in the cytosol. 3-hydroxyacyl-CoA dehydrogenase (3-oxodecanoyl-CoA) (EC 1.1.1.211, 1.1.1.35), encoded by k141_122_95 or k141_53_105. Rhea 31187, 31188; KEGG R04743; MetaNetX MNXR100545.
- (S)-3-Hydroxydecanoyl-CoA <-> Trans-Dec-2-enoyl-CoA + H2O in the cytosol. 3-hydroxyacyl-CoA dehydratase (3-hydroxydecanoyl-CoA) (EC 4.2.1.17, 4.2.1.74), encoded by k141_117_45 or k141_122_95 or k141_53_105 or k141_53_31 or k141_62_80 or k141_70_98. Rhea 31191, 31192; KEGG R04744; MetaNetX MNXR97889.
- Decanoyl-CoA (n-C10:0CoA) + FAD <-> Trans-Dec-2-enoyl-CoA + FADH2 in the cytosol. Acyl-CoA dehydrogenase (decanoyl-CoA) (EC 1.3.99.3), encoded by k141_62_77 or k141_69_284. MetaNetX MNXR95298.
- (S)-3-Hydroxydecanoyl-CoA + NAD+ -> 3-Oxodecanoyl-CoA + H+ + NADH in the cytosol. 3-hydroxyacyl-CoA dehydrogenase (3-oxodecanoyl-CoA) (EC 1.1.1.211, 1.1.1.35), encoded by k141_122_95 or k141_53_105. Rhea 31187, 31188; KEGG R04743; MetaNetX MNXR100545.
- FAD + Hexanoyl-CoA (n-C6:0CoA) <-> FADH2 + Trans-Hex-2-enoyl-CoA in the cytosol. Acyl-CoA dehydrogenase (hexanoyl-CoA) (EC 1.3.99.3), encoded by k141_62_77 or k141_69_284. MetaNetX MNXR95303.
- (S)-3-Hydroxyhexanoyl-CoA <-> H2O + Trans-Hex-2-enoyl-CoA in the cytosol. 3-hydroxyacyl-CoA dehydratase (3-hydroxyhexanoyl-CoA) (EC 4.2.1.17, 4.2.1.74), encoded by k141_117_45 or k141_122_95 or k141_53_105 or k141_53_31 or k141_62_80 or k141_70_98. Rhea 30547, 30548; KEGG R04749; MetaNetX MNXR97886.
- 3-Oxooctanoyl-CoA + H+ + NADH <-> (S)-3-Hydroxyoctanoyl-CoA + NAD+ in the cytosol. 3-hydroxyacyl-CoA dehydrogenase (3-oxooctanoyl-CoA) (EC 1.1.1.211, 1.1.1.35), encoded by k141_122_95 or k141_53_105. Rhea 31195, 31196; KEGG R04745; MetaNetX MNXR100544.
- (S)-3-Hydroxyoctanoyl-CoA + NAD+ -> 3-Oxooctanoyl-CoA + H+ + NADH in the cytosol. 3-hydroxyacyl-CoA dehydrogenase (3-oxooctanoyl-CoA) (EC 1.1.1.211, 1.1.1.35), encoded by k141_122_95 or k141_53_105. Rhea 31195, 31196; KEGG R04745; MetaNetX MNXR100544.
- Butanoyl-CoA + FAD -> Crotonoyl-CoA + FADH2 in the cytosol. Acyl-CoA dehydrogenase (butanoyl-CoA) (EC 1.3.3.6, 1.3.8.1, 1.3.8.7, 1.3.99.-, 1.3.99.3), encoded by k141_62_77 or k141_69_284. Rhea 24004, 24005; KEGG R01175; MetaNetX MNXR95302.
- 3-Oxohexanoyl-CoA + H+ + NADH <-> (S)-3-Hydroxyhexanoyl-CoA + NAD+ in the cytosol. 3-hydroxyacyl-CoA dehydrogenase (3-oxohexanoyl-CoA) (EC 1.1.1.211, 1.1.1.35), encoded by k141_122_95 or k141_53_105. Rhea 31143, 31144; KEGG R04748; MetaNetX MNXR100543.
- (S)-3-Hydroxyhexanoyl-CoA + NAD+ -> 3-Oxohexanoyl-CoA + H+ + NADH in the cytosol. 3-hydroxyacyl-CoA dehydrogenase (3-oxohexanoyl-CoA) (EC 1.1.1.211, 1.1.1.35), encoded by k141_122_95 or k141_53_105. Rhea 31143, 31144; KEGG R04748; MetaNetX MNXR100543.
- (S)-3-Hydroxybutanoyl-CoA + NAD+ -> Acetoacetyl-CoA + H+ + NADH in the cytosol. 3-hydroxyacyl-CoA dehydrogenase (acetoacetyl-CoA) (EC 1.1.1.35), encoded by k141_122_95 or k141_53_105. Rhea 30799, 30800; KEGG R01975; MetaNetX MNXR100541.
- Acetoacetyl-CoA + CoA -> 2 Acetyl-CoA in the cytosol. 3-ketoacyl-CoA thiolase (EC 2.3.1.9), encoded by k141_122_94 or k141_53_106 or k141_64_9. Rhea 21036, 21037; KEGG R00238; MetaNetX MNXR95194.
- 3-Oxooctadecanoyl-CoA + H+ + NADH <-> (S)-3-Hydroxyoctadecanoyl-CoA + NAD+ in the cytosol. 3-hydroxyacyl-CoA dehydrogenase (3-oxooctadecanoyl-CoA), peroxisomal (EC 1.1.1.35), encoded by k141_122_95 or k141_53_105. MetaNetX MNXR100549.
- (S)-3-Hydroxyoctadecanoyl-CoA + NAD+ -> 3-Oxooctadecanoyl-CoA + H+ + NADH in the cytosol. 3-hydroxyacyl-CoA dehydrogenase (3-oxooctadecanoyl-CoA) (EC 1.1.1.35), encoded by k141_122_95 or k141_53_105 or k141_62_80. MetaNetX MNXR100549.